Carbohydrates and related molecules in an organism or community that the file does not name
Subsystem of 978 (emmaatlls/git_repository_emma), a genome-scale metabolic model of an organism or community that the file does not name. It holds 14 reactions and 8 genes.
The model file names no subsystems; reactions are grouped by the subsystem or pathway that their identifiers have in BiGG, VMH, KEGG or MetaCyc, so a group may be only a fragment of its pathway.

- H2O + NAD+ + Propanal -> 2 H+ + NADH + Propionate (n-C3:0) in the cytosol. Aldehyde dehydrogenase  propanal  NAD, encoded by JMOCGI_02987.
- Aminoacetaldehyde C2H5NO + H2O + NAD+ -> Glycine + 2 H+ + NADH in the cytosol. Aldehyde dehydrogenase  aminoacetaldehyde  NAD, encoded by JMOCGI_02987.
- H2O + S Methylmalonate semialdehyde + NAD+ -> 2 H+ + Methylmalonate + NADH in the cytosol. Aldehyde dehydrogenase  methylmalonate semialdehyde  NAD, encoded by JMOCGI_02987.
- H2O + NAD+ + Pentanal -> 2 H+ + NADH + Pentanoate in the cytosol. Aldehyde dehydrogenase  pentanal  NAD (EC 1.2.1.19, 1.2.1.24, 1.2.1.3), encoded by JMOCGI_02987.
- H2O + Hexanal + NAD+ -> 2 H+ + Hexanoate (n-C6:0) + NADH in the cytosol. Aldehyde dehydrogenase  hexanal  NAD (EC 1.2.1.3, 1.2.1.36, 1.2.1.48, 1.2.1.5), encoded by JMOCGI_02987.
- L-Arabinose + H+ + NADPH <-> L Arabinitol + NADP+ in the cytosol. Arabinose reductase (EC 1.1.1.2, 1.1.1.21), encoded by JMOCGI_02782.
- Cellobiose + H2O -> 2 D-Glucose in the extracellular space. Beta glucosidase  cellobiose (EC 3.2.1.21, 3.2.1.74), encoded by JMOCGI_02499.
- Formamide + H2O -> Formate + Ammonium in the cytosol. FORAMD (EC 3.5.1.49), encoded by JMOCGI_01144 or JMOCGI_04004.
- D-Glucarate -> 5 Dehydro 4 deoxy D glucarate + H2O in the cytosol. Glucarate dehydratase (EC 4.2.1.40), encoded by JMOCGI_03096.
- 5 Dehydro 4 deoxy D glucarate + H+ -> 2 5 Dioxopentanoate + CO2 + H2O in the cytosol. 5 dehydro 4 deoxyglucarate dehydratase, no gene assigned.
- 2-Inosose + ATP -> ADP + Dihydroxyacetone phosphate + 2 H+ + Malonate semialdehyde in the cytosol. Inositol catabolic reactions  lumped, encoded by JMOCGI_00791.
- 2-Methylcitrate <-> Methylisocitrate in the cytosol. Methyl cis aconitase, no gene assigned.
- FAD + D-Sorbitol + 2 H+ <-> FADH2 + L Sorbose C6H12O6 in the cytosol. D sorbitol dehydrogenase (EC 1.1.99.21), no gene assigned.
- H+ + L-tartrate -> CO2 + (R)-Glycerate in the cytosol. Tartrate decarboxylase (EC 4.1.1.73), encoded by JMOCGI_01086.